One subsystem of 1407462.3 (emmamglass/Bacterial_Pathogens_GENRE_Database), a genome-scale metabolic model of Helicobacter pylori BM012A: 19 reactions and 12 genes.
The model file names no subsystems; reactions are grouped by the subsystem or pathway that their identifiers have in BiGG, VMH, KEGG or MetaCyc, so a group may be only a fragment of its pathway.
Identifiers like hph:HPLT_03280 are KEGG genes, often of other species, which seem to stand in for this genome's matching genes.

- Dehypoxanthine futalosine => Cyclic de-hypoxanthine futalosine + 2 H+ in the cytosol. R08588 (EC 1.21.-.-), encoded by hph:HPLT_03280 or saf:SULAZ_1656.
- 2-Polyprenyl-6-methoxy-1,4-benzoquinone + S-Adenosyl-L-methionine <=> 2-Polyprenyl-3-methyl-6-methoxy-1,4-benzoquinone + S-Adenosyl-homocysteine + H+ in the cytosol. R08774 (EC 2.1.1.201), encoded by ccha:ELD05_13145 or heb:U063_1505.
- 2dmmq7 + S-Adenosyl-L-methionine <=> S-Adenosyl-homocysteine + H+ + mql7 in the cytosol. S-Adenosyl-L-Methione:Demethylmenaquinone Methyltransferase (EC 2.1.1.163), encoded by ccha:ELD05_13145 or heb:U063_1505.
- Demethylmenaquinol + S-Adenosyl-L-methionine <=> S-Adenosyl-homocysteine + H+ + Menaquinol in the cytosol. S-adenosyl-L-methione:demethylmenaquinol methyltransferase (EC 2.1.1.163), encoded by ccha:ELD05_13145 or heb:U063_1505.
- 2-Octaprenyl-3-methyl-5-hydroxy-6-methoxy-1,4-benzoquinone + S-Adenosyl-L-methionine <=> Ubiquinone-8 + S-Adenosyl-homocysteine + 3 H+ in the cytosol. R05614 (EC 2.1.1.64), encoded by tig:THII_0670.
- 2-Octaprenyl-6-hydroxyphenol + S-Adenosyl-L-methionine <=> 2-Octaprenyl-6-methoxyphenol + S-Adenosyl-homocysteine + H+ in the cytosol. S-Adenosyl-L-Methionine:3-(All-Trans-Octaprenyl)Benzene-1,2-Diol 2-O-Methyltransferase (EC 2.1.1.222), encoded by tig:THII_0670.
- 3-Polyprenylcatechol + S-Adenosyl-L-methionine <=> 2-Polyprenyl-6-methoxyphenol + S-Adenosyl-homocysteine + H+ in the cytosol. S-Adenosyl-L-Methionine:3-Polyprenylcatechol 1-O-Methyltransferase; (EC 2.1.1.-, 2.1.1.222), encoded by tig:THII_0670.
- 2-Polyprenyl-3-methyl-5-hydroxy-6-methoxy-1,4-benzoquinone + S-Adenosyl-L-methionine <=> S-Adenosyl-homocysteine + Q in the cytosol. R08781 (EC 2.1.1.114, 2.1.1.64), encoded by tig:THII_0670.
- mql7 + NADH + H+ <=> Menaquinol + NAD in the cytosol. Nadh:Menaquinone Oxidoreductase (EC 1.6.5.2), encoded by nfl:COO91_09406.
- 2-Octaprenyl-6-methoxy-1,4-benzoquinone + S-Adenosyl-L-methionine => 2-Octaprenyl-3-methyl-6-methoxy-1,4-benzoquinone + S-Adenosyl-homocysteine + H+ in the cytosol. rxn03397_c (EC 2.1.1.201), encoded by ccha:ELD05_13145 or heb:U063_1505.
- Demethylphylloquinone + S-Adenosyl-L-methionine => S-Adenosyl-homocysteine + H+ + Vitamin K1 in the cytosol. rxn04674 (EC 2.1.1.163), encoded by ccha:ELD05_13145 or heb:U063_1505.
- Vitamin K1 + AH2 <=> A + Phytonadiol in the cytosol. Nadh:Phylloquinone Oxidoreductase (EC 1.6.5.2), encoded by nfl:COO91_09406.
- delta-Tocopherol + S-Adenosyl-L-methionine => beta-Tocopherol + S-Adenosyl-homocysteine + H+ in the cytosol. RXN-2562 (EC 2.1.1.95), encoded by moc:BB934_00915.
- gamma-Tocopherol + S-Adenosyl-L-methionine => Vitamin E + S-Adenosyl-homocysteine + H+ in the cytosol. S-adenosyl-L-methionine:gamma-tocopherol 5-O-methyltransferase (EC 2.1.1.95), encoded by moc:BB934_00915.
- 2-Oxoglutarate + L-Tyrosine <=> L-Glutamate + p-hydroxyphenylpyruvate in the cytosol. Tyrosine Transaminase (EC 2.6.1.1, 2.6.1.5, 2.6.1.57), encoded by heb:U063_0977.
- 4-Hydroxybenzoyl-CoA + H2O => 4-Hydroxybenzoate + CoA + H+ in the cytosol. 4-Hydroxybenzoyl-CoA hydrolase (EC 3.1.2.23), encoded by ebh:BSEPE_1076.
- 4-Hydroxybenzoate + Farnesylfarnesylgeraniol => 3-Octaprenyl-4-hydroxybenzoate + PPi + H+ in the cytosol. All-Trans-Octaprenyl-Diphosphate:4-Hydroxybenzoate 3-Octaprenyltransferase (EC 2.5.1.-, 2.5.1.39), encoded by heb:U063_0068.
- Polyprenyl diphosphate + 4-Hydroxybenzoate <=> 4-Hydroxy-3-polyprenylbenzoate + PPi + H+ in the cytosol. Polyisopentenylpyrolinate:4-hydroxybenzoate nonaprenyltransferase (EC 2.5.1.-, 2.5.1.39), encoded by heb:U063_0068.
- 2-Polyprenylphenol + CO2 <=> H+ + 4-Hydroxy-3-polyprenylbenzoate in the cytosol. 4-hydroxy-3-polyprenylbenzoate carboxy-lyase (EC 4.1.1.-), encoded by heb:U063_1498 or heb:U063_1370.

Subsystem: Ubiquinone and other terpenoid-quinone biosynthesis